KBase model GCF_000026325.1: Oxidative Phosphorylation
Organism: Escherichia coli UMN026
22 reactions and 65 genes.
The model file names no subsystems; reactions are grouped by the subsystem or pathway that their identifiers have in BiGG, VMH, KEGG or MetaCyc, so a group may be only a fragment of its pathway.

1. hydrogenase (ubiquinone-8: 2 protons), EC 1.18.99.1
   2 H+ [cytosol] + H2 [cytosol] + Ubiquinone-8 [cytosol] -> 2 H+ [extracellular space] + Ubiquinol-8 [cytosol]
   Genes: (ECUMN_1163 and ECUMN_3478 and ECUMN_1162 and ECUMN_3481) or (ECUMN_3045 and ECUMN_1164 and ECUMN_3043 and ECUMN_3042 and ECUMN_1168 and ECUMN_3044 and ECUMN_3041 and ECUMN_3046 and ECUMN_2795 and ECUMN_0821)

2. succinate dehyrdogenase
   FADH2 + Ubiquinone-8 -> FAD + H+ + Ubiquinol-8  (cytosol)
   Genes: (ECUMN_4690 and ECUMN_0801 and ECUMN_4689 and ECUMN_0802) or ECUMN_0799 or ECUMN_0800

3. Glucose dehydrogenase (ubiquinone-8 as acceptor)
   H2O [cytosol] + D-Glucose [cytosol] + Ubiquinone-8 [extracellular space] -> H+ [cytosol] + GLCN [cytosol] + Ubiquinol-8 [extracellular space]
   Genes: ECUMN_1027 or ECUMN_0121

4. NAD(P) transhydrogenase, EC 1.6.1.1
   NADH [cytosol] + NADP [cytosol] + 2 H+ [extracellular space] <-> NAD [cytosol] + NADPH [cytosol] + 2 H+ [cytosol]
   Genes: (ECUMN_1890 and ECUMN_1891) or ECUMN_4493

5. lactate oxidation, EC 1.1.2.3
   L-Lactate + Ubiquinone-8 -> Pyruvate + Ubiquinol-8  (cytosol)
   Genes: ECUMN_4120

6. formate dehydrogenase (quinone-8: 2 protons), EC 1.2.2.1
   Formate [cytosol] + 3 H+ [cytosol] + Ubiquinone-8 [cytosol] -> CO2 [cytosol] + 2 H+ [extracellular space] + Ubiquinol-8 [cytosol]
   Genes: ECUMN_1729 and ECUMN_1727 and ECUMN_1730 and ECUMN_4615 and ECUMN_4424 and ECUMN_4422 and ECUMN_4423

7. Trimethylamine N-oxide reductase (demethylmenaquinol 8)
   H+ [cytosol] + (CH3)3NO [cytosol] + 2-Demethylmenaquinol 8 [extracellular space] <-> H2O [cytosol] + (CH3)3N [cytosol] + 2-Demethylmenaquinone 8 [extracellular space]
   Genes: ECUMN_1178 or (ECUMN_2170 and ECUMN_1179) or ECUMN_2171

8. Trimethylamine N-oxide reductase (menaquinol 8)
   H+ + (CH3)3NO + Menaquinol 8 <-> H2O + (CH3)3N + Menaquinone 8  (cytosol)
   Genes: ECUMN_1090 and ECUMN_1091 and ECUMN_1089

9. Trimethylamine N-oxide reductase (demethylmenaquinol 8)
   H+ + (CH3)3NO + 2-Demethylmenaquinol 8 <-> H2O + (CH3)3N + 2-Demethylmenaquinone 8  (cytosol)
   Genes: ECUMN_1090 and ECUMN_1091 and ECUMN_1089

10. Trimethylamine N-oxide reductase (menaquinol 8)
   H+ [cytosol] + (CH3)3NO [cytosol] + Menaquinol 8 [extracellular space] <-> H2O [cytosol] + (CH3)3N [cytosol] + Menaquinone 8 [extracellular space]
   Genes: ECUMN_1178 or (ECUMN_2170 and ECUMN_1179) or ECUMN_2171

11. quinone reductase, EC 1.6.5.2, 1.6.5.3
   NADH + H+ + 2-Demethylmenaquinone 8 -> NAD + 2-Demethylmenaquinol 8  (cytosol)
   Genes: ECUMN_1287

12. Dimethyl sulfoxide reductase (Demethylmenaquinol 8)
   DMSO + 2-Demethylmenaquinol 8 <-> H2O + Methyl sulfide + 2-Demethylmenaquinone 8  (cytosol)
   Genes: ECUMN_1090 and ECUMN_1091 and ECUMN_1089

13. Dimethyl sulfoxide reductase (Menaquinol 8)
   DMSO + Menaquinol 8 <-> H2O + Methyl sulfide + Menaquinone 8  (cytosol)
   Genes: ECUMN_1091 and ECUMN_1089 and ECUMN_1090

14. NADH dehydrogenase (menaquinone-8 & 0 protons), EC 1.6.5.3
   NADH + H+ + Menaquinone 8 -> NAD + Menaquinol 8  (cytosol)
   Genes: ECUMN_1287

15. Nitrate reductase (Menaquinol-8)
   2 H+ [cytosol] + Nitrate [cytosol] + Menaquinol 8 [cytosol] <-> H2O [cytosol] + 2 H+ [extracellular space] + Nitrite [cytosol] + Menaquinone 8 [cytosol]
   Genes: ECUMN_3828 or (ECUMN_1720 and ECUMN_1718 and ECUMN_1526 and ECUMN_1525 and ECUMN_1523 and ECUMN_1721 and ECUMN_1719 and ECUMN_1524) or ECUMN_2541

16. glycerol-3-phosphate dehydrogenase (menaquinone-8), EC 1.1.99.5
   Glycerol-3-phosphate + Menaquinone 8 -> Glycerone-phosphate + Menaquinol 8  (cytosol)
   Genes: ECUMN_3884 or (ECUMN_2581 and ECUMN_2582)

17. cytochrome oxidase bd (menaquinol-8: 2 protons)
   0.5 O2 [cytosol] + 2 H+ [cytosol] + Menaquinol 8 [cytosol] -> H2O [cytosol] + 2 H+ [extracellular space] + Menaquinone 8 [cytosol]
   Genes: ECUMN_0471 or (ECUMN_1168 and ECUMN_0821) or ECUMN_0469 or (ECUMN_1169 and ECUMN_0822) or ECUMN_0799 or ECUMN_0468 or ECUMN_0470

18. L-Lactate dehydrogenase (menaquinone), EC 1.1.2.3
   L-Lactate + Menaquinone 8 -> Pyruvate + Menaquinol 8  (cytosol)
   Genes: ECUMN_4120

19. Hydrogenase (menaquinone8: 2 protons), EC 1.18.99.1
   2 H+ [cytosol] + H2 [cytosol] + Menaquinone 8 [cytosol] -> 2 H+ [extracellular space] + Menaquinol 8 [cytosol]
   Genes: ECUMN_1163 and ECUMN_3478 and ECUMN_1162 and ECUMN_3481

20. Hydrogenase (Demethylmenaquinone-8: 2 protons), EC 1.18.99.1
   2 H+ [cytosol] + H2 [cytosol] + 2-Demethylmenaquinone 8 [cytosol] -> 2 H+ [extracellular space] + 2-Demethylmenaquinol 8 [cytosol]
   Genes: ECUMN_1163 and ECUMN_3478 and ECUMN_1162 and ECUMN_3481

21. Nitrate reductase (Ubiquinol-8), EC 1.7.99.4
   2 H+ [cytosol] + Nitrate [cytosol] + Ubiquinol-8 [cytosol] -> H2O [cytosol] + 2 H+ [extracellular space] + Nitrite [cytosol] + Ubiquinone-8 [cytosol]
   Genes: (ECUMN_1718 and ECUMN_1720 and ECUMN_1526 and ECUMN_1525 and ECUMN_1523 and ECUMN_1721 and ECUMN_1719 and ECUMN_1524) or ECUMN_2541 or (ECUMN_2538 and ECUMN_2540 and ECUMN_2539 and ECUMN_2537)

22. crotonobetainyl-CoA: carnitine CoA transferase
   crotonobetaine + Carnitinyl-CoA -> Carnitine + crotonobetainyl-CoA  (cytosol)
   Genes: ECUMN_0040

Genes: ECUMN_1163, ECUMN_3478, ECUMN_1162, ECUMN_3481, ECUMN_3045, ECUMN_1164, ECUMN_3043, ECUMN_3042, ECUMN_1168, ECUMN_3044, ECUMN_3041, ECUMN_3046, ECUMN_2795, ECUMN_0821, ECUMN_4690, ECUMN_0801, ECUMN_4689, ECUMN_0802, ECUMN_0799, ECUMN_0800, ECUMN_1090, ECUMN_1091, ECUMN_1089, ECUMN_1287, ECUMN_1027, ECUMN_0121, ECUMN_1890, ECUMN_1891, ECUMN_4493, ECUMN_4120, ECUMN_1729, ECUMN_1727, ECUMN_1730, ECUMN_4615, ECUMN_4424, ECUMN_4422, ECUMN_4423, ECUMN_3884, ECUMN_2581, ECUMN_2582, ECUMN_3828, ECUMN_1720, ECUMN_1718, ECUMN_1526, ECUMN_1525, ECUMN_1523, ECUMN_1721, ECUMN_1719, ECUMN_1524, ECUMN_2541, ECUMN_1178, ECUMN_2170, ECUMN_1179, ECUMN_2171, ECUMN_2538, ECUMN_2540, ECUMN_2539, ECUMN_2537, ECUMN_0471, ECUMN_0469, ECUMN_1169, ECUMN_0822, ECUMN_0468, ECUMN_0470, ECUMN_0040